GCA_040096145.1 (dienerlab/2026_strain_course): urea degradation I
Organism: an organism or community that the file does not name
3 reactions and 2 genes.

- ATP + Urea + H2CO3 → Phosphate + H+ + ADP + Allophanate in the cytosol. Urea:carbon-dioxide ligase (ADP-forming) (EC 6.3.4.6), encoded by JBBMFH010000005_1_111.
- 2 H+ + Carbamate ⇌ CO2 + NH3 in the cytosol. carbamate hydro-lyase (EC 3.5.1.110), encoded by JBBMFH010000002_1_85.
- H2O + CO2 + ATP + Urea → Phosphate + 2 H+ + ADP + Allophanate in the cytosol. Urea carboxylase (EC 6.3.4.6), encoded by JBBMFH010000005_1_111.

Genes: JBBMFH010000005_1_111, JBBMFH010000002_1_85